Lactobacillus brevis KB290 (Tjmoutinho/Lactobacillus): Reactions with no subsystem (part 2 of 2)
Organism: Levilactobacillus brevis KB290
292 reactions and 211 genes.

148. D-glucose-6-phosphate aldose-ketose-isomerase, EC 5.3.1.9
   D-glucose-6-phosphate <-> D-fructose-6-phosphate  (cytosol)
   Genes: 1001583_._3_._peg_._744

149. Maltodextrin glucosidase (maltoheptaose)
   H2O + Maltoheptaose <-> D-Glucose + Maltohexaose  (cytosol)
   Genes: 1001583_._3_._peg_._2224

150. beta-glucosidase (methyl-alpha-D-glucoside), EC 3.2.1.21
   H2O + alpha-Methyl-D-glucoside <-> D-Glucose + Methanol  (cytosol)
   Genes: 1001583_._3_._peg_._1930 or 1001583_._3_._peg_._236

151. beta-glucosidase, EC 3.2.1.21
   H2O + beta-Methylglucoside <-> D-Glucose + Methanol  (cytosol)
   Genes: 1001583_._3_._peg_._1930 or 1001583_._3_._peg_._236

152. Gal-beta1->3GalNAc-beta1->4Gal-beta1->4Glc-beta1->1'Cer galactohydrolase, EC 3.2.1.23
   H2O + GA1 <-> Galactose + GA2  (cytosol)
   Genes: 1001583_._3_._peg_._238

153. rxn06752, EC 3.2.1.18
   H2O + GM2 <-> Neu5Ac + GA2  (cytosol)
   Genes: 1001583_._3_._peg_._1930 or 1001583_._3_._peg_._236

154. rxn06394, EC 3.2.1.18
   Neu5Ac + LacCer <-> H2O + GM3  (cytosol)
   Genes: 1001583_._3_._peg_._1930 or 1001583_._3_._peg_._236

155. rxn03467, EC 3.2.1.18
   H2O + GT1b <-> Neu5Ac + GD1b  (cytosol)
   Genes: 1001583_._3_._peg_._1930 or 1001583_._3_._peg_._236

156. rxn06760, EC 3.2.1.18
   Neu5Ac + GM1 <-> H2O + GD1a  (cytosol)
   Genes: 1001583_._3_._peg_._1930 or 1001583_._3_._peg_._236

157. rxn03185, EC 2.4.99.8
   CMP-N-acetylneuraminate + GD1a <-> CMP + H+ + GT1b  (cytosol)
   Genes: 1001583_._3_._peg_._982

158. rxn06759, EC 2.4.99.8
   CMP-N-acetylneuraminate + GM1 <-> CMP + H+ + GD1b  (cytosol)
   Genes: 1001583_._3_._peg_._982

159. ATP:nucleoside-phosphate phosphotransferase, EC 2.7.4.4
   ATP + Nucleoside phosphate <-> ADP + NDP  (cytosol)
   Genes: 1001583_._3_._peg_._988

160. diacylglycerol kinase (n-C14:1), EC 2.7.1.107
   ATP + 1,2-Diacyl-sn-glycerol ditetradec-7-enoyl <-> ADP + 1,2-ditetradec-7-enoyl-sn-glycerol 3-phosphate  (cytosol)
   Genes: 1001583_._3_._peg_._1216

161. CDP-diacylglycerol synthetase (n-C14:1), EC 2.7.7.41
   CTP + 1,2-ditetradec-7-enoyl-sn-glycerol 3-phosphate <-> PPi + H+ + CDP-1,2-ditetradec-7-enoylglycerol  (cytosol)
   Genes: 1001583_._3_._peg_._1271

162. NADH dehydrogenase (menaquinone-8 & 0 protons), EC 1.6.5.3
   NADH + H+ + Menaquinone 8 -> NAD + Menaquinol 8  (cytosol)
   Genes: 1001583_._3_._peg_._318

163. quinone reductase, EC 1.6.5.2, 1.6.5.3
   NADH + H+ + 2-Demethylmenaquinone 8 -> NAD + 2-Demethylmenaquinol 8  (cytosol)
   Genes: 1001583_._3_._peg_._318

164. ATP:sedoheptulose 1-phosphotransferase, EC 2.7.1.3
   ATP + Volemulose <-> ADP + Sedoheptulose 1-phosphate  (cytosol)
   Genes: 1001583_._3_._peg_._1733

165. reduced-riboflavin:NAD+ oxidoreductase, EC 1.5.1.30, 1.5.1.41
   NADH + 2 H+ + Riboflavin <-> NAD + Reduced riboflavin  (cytosol)
   Genes: 1001583_._3_._peg_._979

166. 2-Acetolactate carboxy-lyase, EC 4.1.1.5
   H+ + ALCTT -> CO2 + ACTN  (cytosol)
   Genes: 1001583_._3_._peg_._491

167. NAD kinase (dTTP), EC 2.7.1.23
   NAD + TTP <-> NADP + H+ + dTDP  (cytosol)
   Genes: 1001583_._3_._peg_._1403

168. methionyl aminopeptidase
   H2O + gly-pro-L -> Glycine + L-Proline  (cytosol)
   Genes: (1001583_._3_._peg_._1890 or 1001583_._3_._peg_._1977) or 1001583_._3_._peg_._975

169. lactate oxidation, EC 1.1.2.3
   L-Lactate + Ubiquinone-8 -> Pyruvate + Ubiquinol-8  (cytosol)
   Genes: 1001583_._3_._peg_._1335 or 1001583_._3_._peg_._524

170. 2-Acetolactate pyruvate-lyase (carboxylating), EC 2.2.1.6
   TPP + ALCTT <-> Pyruvate + 2-Hydroxyethyl-ThPP  (cytosol)
   Genes: 1001583_._3_._peg_._490

171. isopentadecanoyl-Diacylglycerol kinase, EC 2.7.1.107
   ATP + 1,2-Diisopentadecanoyl-sn-glycerol <-> ADP + 1,2-diisopentadecanoyl-sn-glycerol 3-phosphate  (cytosol)
   Genes: 1001583_._3_._peg_._1216

172. isopentadecanoyl-phosphatidate cytidylyltransferase, EC 2.7.7.41
   CTP + 1,2-diisopentadecanoyl-sn-glycerol 3-phosphate <-> PPi + H+ + CDP-1,2-diisopentadecanoylglycerol  (cytosol)
   Genes: 1001583_._3_._peg_._1271

173. Biuret amidohydrolase, EC 3.5.1.84
   H2O + H+ + Biuret <-> CO2 + NH3 + Urea  (cytosol)
   Genes: 1001583_._3_._peg_._1340 or 1001583_._3_._peg_._1960

174. diacylglycerol kinase (n-C18:1), EC 2.7.1.107
   ATP + 1,2-Diacyl-sn-glycerol dioctadec-11-enoyl <-> ADP + 1,2-dioctadec-11-enoyl-sn-glycerol 3-phosphate  (cytosol)
   Genes: 1001583_._3_._peg_._1216

175. CDP-diacylglycerol synthetase (n-C18:1), EC 2.7.7.41
   CTP + 1,2-dioctadec-11-enoyl-sn-glycerol 3-phosphate <-> PPi + H+ + CDP-1,2-dioctadec-11-enoylglycerol  (cytosol)
   Genes: 1001583_._3_._peg_._1271

176. diacylglycerol kinase (n-C16:0), EC 2.7.1.107
   ATP + 1,2-Diacyl-sn-glycerol dihexadecanoyl <-> ADP + 1,2-dihexadecanoyl-sn-glycerol 3-phosphate  (cytosol)
   Genes: 1001583_._3_._peg_._1216

177. CDP-diacylglycerol synthetase (n-C16:0), EC 2.7.7.41
   CTP + 1,2-dihexadecanoyl-sn-glycerol 3-phosphate <-> PPi + H+ + CDP-1,2-dihexadecanoylglycerol  (cytosol)
   Genes: 1001583_._3_._peg_._1271

178. 14-methyl-trans-pentadec-2-enoyl-ACP:NAD+ oxidoreductase (A-specific), EC 1.3.1.0
   NADH + H+ + 14-methyl-trans-pentadec-2-enoyl-ACP -> NAD + 14-methyl-pentadecanoyl-ACP  (cytosol)
   Genes: 1001583_._3_._peg_._1032

179. Undecaprenyl-diphospho-N-acetylmuramoyl-(N-acetylglucosamine)-, EC 6.3.1.2
   ATP + NH3 + Undecaprenyl-diphospho-N-acetylmuramoyl-(N-acetylglucosamine)-L-alanyl-D-glutamyl-L-lysyl-D-alanyl-D-alanine -> ADP + Phosphate + H+ + Undecaprenyl-diphospho-N-acetylmuramoyl-(N-acetylglucosamine)-L-alanyl-D-glutaminyl-L-lysyl-D-alanyl-D-alanine  (cytosol)
   Genes: 1001583_._3_._peg_._967

180. 10-methyl-trans-undec-2-enoyl-ACP:NAD+ oxidoreductase (A-specific), EC 1.3.1.0
   NADH + H+ + 10-methyl-trans-undec-2-enoyl-ACP -> NAD + 10-methyl-undecanoyl-ACP  (cytosol)
   Genes: 1001583_._3_._peg_._1032

181. 10-methyl-undecanoyl-ACP:malonyl-[acyl-carrier-protein] C-acyltransferase (decarboxylating), EC 2.3.1.0
   Malonyl-acyl-carrierprotein- + 10-methyl-undecanoyl-ACP -> CO2 + ACP + 12-methyl-3-oxo-tridecanoyl-ACP  (cytosol)
   Genes: 1001583_._3_._peg_._1022 and 1001583_._3_._peg_._1026

182. 6-methyl-trans-hept-2-enoyl-ACP:NAD+ oxidoreductase (A-specific), EC 1.3.1.0
   NADH + H+ + 6-methyl-trans-hept-2-enoyl-ACP -> NAD + 6-methyl-heptanoyl-ACP  (cytosol)
   Genes: 1001583_._3_._peg_._1032

183. 6-methyl-heptanoyl-ACP:malonyl-[acyl-carrier-protein] C-acyltransferase (decarboxylating), EC 2.3.1.0
   Malonyl-acyl-carrierprotein- + 6-methyl-heptanoyl-ACP -> CO2 + ACP + 8-methyl-3-oxo-nonanoyl-ACP  (cytosol)
   Genes: 1001583_._3_._peg_._1022 and 1001583_._3_._peg_._1026

184. guanylate kinase (GMP:dATP)
   H+ + dATP + GMP <-> GDP + dADP  (cytosol)
   Genes: 1001583_._3_._peg_._988

185. rxn03282, EC 1.1.1.1
   NAD + 5beta-Cholestane-3alpha,7alpha,26-triol <-> NADH + H+ + 3alpha,7alpha-Dihydroxy-5beta-cholestan-26-al  (cytosol)
   Genes: 1001583_._3_._peg_._1092 or 1001583_._3_._peg_._113 or 1001583_._3_._peg_._254 or 1001583_._3_._peg_._940

186. Isomaltose 6-alpha-D-glucanohydrolase, EC 3.2.1.10
   H2O + Brachiose -> 2 D-Glucose  (cytosol)
   Genes: 1001583_._3_._peg_._2224

187. RNA transcription
   -> RNA transcription  (cytosol)
   Genes: 1001583_._3_._peg_._1005 and 1001583_._3_._peg_._1210 and 1001583_._3_._peg_._1265 and 1001583_._3_._peg_._1586 and 1001583_._3_._peg_._1617 and 1001583_._3_._peg_._1618 and 1001583_._3_._peg_._2371 and 1001583_._3_._peg_._34 and 1001583_._3_._peg_._35

188. N-Methylhexanamide amidohydrolase, EC 3.5.1.39
   H2O + N-Methylhexanamide <-> Methanamine + Hexanoate  (cytosol)
   Genes: 1001583_._3_._peg_._819

189. alpha-D-Hexose 1-phosphate 1,6-phosphomutase, EC 5.4.2.2
   alpha-D-Hexose 1-phosphate <-> alpha-D-Hexose 6-phosphate  (cytosol)
   Genes: 1001583_._3_._peg_._1447 or 1001583_._3_._peg_._1894

190. aminopeptidase, EC 3.4.13.18
   H2O + Ala-Leu -> L-Alanine + L-Leucine  (cytosol)
   Genes: (1001583_._3_._peg_._1890 or 1001583_._3_._peg_._1977) or 1001583_._3_._peg_._975

191. isotetradecanoyl-lipoteichoic acid synthesis (n=24), linked, unsubstituted, EC 2.7.8.12
   24 CDPglycerol + Diglucosyl-1,2 diisotetradecanoylglycerol <-> 24 CMP + 24 H+ + Isotetradecanoyllipoteichoic acid (n=24), linked, unsubstituted  (cytosol)
   Genes: 1001583_._3_._peg_._1225 or 1001583_._3_._peg_._381

192. isotetradecanoyl-lipoteichoic acid synthesis (n=24), unlinked, D-alanine substituted
   24 ATP + 24 D-Alanine + Isotetradecanoyllipoteichoic acid (n=24), linked, unsubstituted -> 24 PPi + 24 AMP + 48 H+ + Isotetradecanoyllipoteichoic acid (n=24), linked, D-alanine substituted  (cytosol)
   Genes: 1001583_._3_._peg_._1250

193. isotetradecanoyl-lipoteichoic acid synthesis (n=24), linked, glucose substituted, EC 2.4.1.52
   24 UDP-glucose + Isotetradecanoyllipoteichoic acid (n=24), linked, unsubstituted <-> 24 UDP + Isotetradecanoyllipoteichoic acid (n=24), linked, glucose substituted  (cytosol)
   Genes: 1001583_._3_._peg_._1394 or 1001583_._3_._peg_._1395 or 1001583_._3_._peg_._1397 or 1001583_._3_._peg_._1398 or 1001583_._3_._peg_._1399

194. 3',5'-Cyclic-nucleotide 5'-nucleotidohydrolase, EC 3.1.4.17
   H2O + 3',5'-Cyclic nucleotide <-> Nucleoside 5'-phosphate  (cytosol)
   Genes: 1001583_._3_._peg_._2037

195. Secondary_alcohol:NAD+ oxidoreductase, EC 1.1.1.1
   NAD + Secondary alcohol <-> NADH + H+ + Ketone  (cytosol)
   Genes: 1001583_._3_._peg_._1092 or 1001583_._3_._peg_._113 or 1001583_._3_._peg_._254 or 1001583_._3_._peg_._940

196. Protein biosynthesis
   -> Protein biosynthesis  (cytosol)
   Genes: (1001583_._3_._peg_._2270 or 1001583_._3_._peg_._427) and (1001583_._3_._peg_._582 or 1001583_._3_._peg_._72) and 1001583_._3_._peg_._10 and 1001583_._3_._peg_._1014 and 1001583_._3_._peg_._1018 and 1001583_._3_._peg_._1212 and 1001583_._3_._peg_._1213 and 1001583_._3_._peg_._1222 and 1001583_._3_._peg_._1230 and 1001583_._3_._peg_._1231 and 1001583_._3_._peg_._1277 and 1001583_._3_._peg_._1321 and 1001583_._3_._peg_._1322 and 1001583_._3_._peg_._1372 and 1001583_._3_._peg_._1422 and 1001583_._3_._peg_._1535 and 1001583_._3_._peg_._1536 and 1001583_._3_._peg_._1537 and 1001583_._3_._peg_._1579 and 1001583_._3_._peg_._1580 and 1001583_._3_._peg_._1585 and 1001583_._3_._peg_._1587 and 1001583_._3_._peg_._1588 and 1001583_._3_._peg_._1592 and 1001583_._3_._peg_._1593 and 1001583_._3_._peg_._1594 and 1001583_._3_._peg_._1595 and 1001583_._3_._peg_._1596 and 1001583_._3_._peg_._1597 and 1001583_._3_._peg_._1598 and 1001583_._3_._peg_._1599 and 1001583_._3_._peg_._1600 and 1001583_._3_._peg_._1601 and 1001583_._3_._peg_._1602 and 1001583_._3_._peg_._1603 and 1001583_._3_._peg_._1604 and 1001583_._3_._peg_._1605 and 1001583_._3_._peg_._1606 and 1001583_._3_._peg_._1607 and 1001583_._3_._peg_._1608 and 1001583_._3_._peg_._1609 and 1001583_._3_._peg_._1610 and 1001583_._3_._peg_._1611 and 1001583_._3_._peg_._1614 and 1001583_._3_._peg_._1615 and 1001583_._3_._peg_._1622 and 1001583_._3_._peg_._1988 and 1001583_._3_._peg_._22 and 1001583_._3_._peg_._362 and 1001583_._3_._peg_._447 and 1001583_._3_._peg_._454 and 1001583_._3_._peg_._495 and 1001583_._3_._peg_._531 and 1001583_._3_._peg_._583 and 1001583_._3_._peg_._591 and 1001583_._3_._peg_._592 and 1001583_._3_._peg_._65 and 1001583_._3_._peg_._798 and 1001583_._3_._peg_._8 and 1001583_._3_._peg_._804 and 1001583_._3_._peg_._834 and 1001583_._3_._peg_._896 and 1001583_._3_._peg_._923 and 1001583_._3_._peg_._925 and 1001583_._3_._peg_._926 and 1001583_._3_._peg_._936 and 1001583_._3_._peg_._949 and 1001583_._3_._peg_._950 and 1001583_._3_._peg_._972 and 1001583_._3_._peg_._974 and 1001583_._3_._peg_._992 and 1001583_._3_._peg_._999

197. isohexadecanoyl-Diacylglycerol kinase, EC 2.7.1.107
   ATP + 1,2-Diisohexadecanoyl-sn-glycerol <-> ADP + 1,2-diisohexadecanoyl-sn-glycerol 3-phosphate  (cytosol)
   Genes: 1001583_._3_._peg_._1216

198. isohexadecanoyl-phosphatidate cytidylyltransferase, EC 2.7.7.41
   CTP + 1,2-diisohexadecanoyl-sn-glycerol 3-phosphate <-> PPi + H+ + CDP-1,2-diisohexadecanoylglycerol  (cytosol)
   Genes: 1001583_._3_._peg_._1271

199. Maltodextrin glucosidase (dextrin)
   5 H2O + Dextrin -> 6 D-Glucose  (cytosol)
   Genes: 1001583_._3_._peg_._2224

200. UDPglucosamine 4-epimerase, EC 5.1.3.16
   UDP-glucosamine <-> UDP-galactosamine  (cytosol)
   Genes: 1001583_._3_._peg_._1874

201. Arbutin 6-phosphate glucohydrolase, EC 3.2.1.86
   H2O + Arbutin-6P <-> D-glucose-6-phosphate + Quinol  (cytosol)
   Genes: 1001583_._3_._peg_._464

202. trehalose 6-phosphate:phosphate b-D-glucosyltransferase, EC 2.4.1.216
   Phosphate + Trehalose 6-phosphate <-> D-glucose-6-phosphate + beta-D-Glucose 1-phosphate  (cytosol)
   Genes: 1001583_._3_._peg_._1446

203. 6-phospho-beta-glucosidase
   H2O + Salicin-6P -> D-glucose-6-phosphate + Saligenin  (cytosol)
   Genes: 1001583_._3_._peg_._464

204. ATP:erythritol 4-phosphotransferase, EC 2.7.1.27
   ATP + Phycite <-> ADP + D-Erythritol 4-phosphate  (cytosol)
   Genes: 1001583_._3_._peg_._1061 or 1001583_._3_._peg_._233

205. 3-Oxooctodecanoyl-ACP:malonyl-[acyl-carrier-protein] C-acyltransferase (decarboxylating), EC 2.3.1.0
   hexadecanoyl-acp + Malonyl-acyl-carrierprotein- -> CO2 + ACP + 3-Oxooctodecanoyl-ACP  (cytosol)
   Genes: 1001583_._3_._peg_._1022 and 1001583_._3_._peg_._1026

206. rxn04132
   H2O + 5-Hydroxyisourate -> CO2 + H+ + (R)-Allantoin  (cytosol)

207. L-Lactate dehydrogenase (menaquinone), EC 1.1.2.3
   L-Lactate + Menaquinone 8 -> Pyruvate + Menaquinol 8  (cytosol)
   Genes: 1001583_._3_._peg_._1335 or 1001583_._3_._peg_._524

208. ATP:viomycin O-phosphotransferase, EC 2.7.1.103
   ATP + Viomycin <-> ADP + H+ + O-Phosphoviomycin  (cytosol)
   Genes: 1001583_._3_._peg_._1216

209. anteisopentadecanoyl-Diacylglycerol kinase, EC 2.7.1.107
   ATP + 1,2-Dianteisopentadecanoyl-sn-glycerol <-> ADP + 1,2-dianteisopentadecanoyl-sn-glycerol 3-phosphate  (cytosol)
   Genes: 1001583_._3_._peg_._1216

210. anteisopentadecanoyl-phosphatidate cytidylyltransferase, EC 2.7.7.41
   CTP + 1,2-dianteisopentadecanoyl-sn-glycerol 3-phosphate <-> PPi + H+ + CDP-1,2-dianteisopentadecanoylglycerol  (cytosol)
   Genes: 1001583_._3_._peg_._1271

211. Se-Adenosylselenohomocysteine hydrolase, EC 3.3.1.1
   H2O + Se-Adenosylselenohomocysteine <-> Adenosine + Selenohomocysteine  (cytosol)
   Genes: 1001583_._3_._peg_._1036

212. anteisopentadecanoyl-lipoteichoic acid synthesis (n=24), linked, unsubstituted, EC 2.7.8.12
   24 CDPglycerol + Diglucosyl-1,2 dianteisopentadecanoylglycerol <-> 24 CMP + 24 H+ + Anteisopentadecanoyllipoteichoic acid (n=24), linked, unsubstituted  (cytosol)
   Genes: 1001583_._3_._peg_._1225 or 1001583_._3_._peg_._381

213. anteisopentadecanoyl-lipoteichoic acid synthesis (n=24), linked, glucose substituted, EC 2.4.1.52
   24 UDP-glucose + Anteisopentadecanoyllipoteichoic acid (n=24), linked, unsubstituted <-> 24 UDP + Anteisopentadecanoyllipoteichoic acid (n=24), linked, glucose substituted  (cytosol)
   Genes: 1001583_._3_._peg_._1394 or 1001583_._3_._peg_._1395 or 1001583_._3_._peg_._1397 or 1001583_._3_._peg_._1398 or 1001583_._3_._peg_._1399

214. anteisopentadecanoyl-lipoteichoic acid synthesis (n=24), unlinked, D-alanine substituted
   24 ATP + 24 D-Alanine + Anteisopentadecanoyllipoteichoic acid (n=24), linked, unsubstituted -> 24 PPi + 24 AMP + 47 H+ + Anteisopentadecanoyllipoteichoic acid (n=24), linked, D-alanine substituted  (cytosol)
   Genes: 1001583_._3_._peg_._1250

215. ATP:protein-L-histidine N(pi)-phosphotransferase, EC 2.7.13.1
   ATP + Protein histidine <-> ADP + H+ + Protein N-pros-phosphohistidine  (cytosol)
   Genes: 1001583_._3_._peg_._123 or 1001583_._3_._peg_._867

216. rxn06750, EC 2.4.99.8
   CMP-N-acetylneuraminate + GM2 <-> CMP + H+ + GD2  (cytosol)
   Genes: 1001583_._3_._peg_._982

217. PPTT, EC 2.5.1.-, 2.5.1.33
   Isopentenyldiphosphate + pendp -> PPi + H+ + all-trans-Hexaprenyl diphosphate  (cytosol)
   Genes: 1001583_._3_._peg_._1544

218. trans-hexaprenyltranstransferase, EC 2.5.1.-, 2.5.1.30
   Isopentenyldiphosphate + all-trans-Hexaprenyl diphosphate -> PPi + H+ + all-trans-Heptaprenyl diphosphate  (cytosol)
   Genes: 1001583_._3_._peg_._1544

219. rxn12008, EC 2.5.1.-
   Isopentenyldiphosphate + all-trans-Heptaprenyl diphosphate -> PPi + H+ + Farnesylfarnesylgeraniol  (cytosol)

220. 4-methyl-trans-pent-2-enoyl-ACP:NAD+ oxidoreductase (A-specific), EC 1.3.1.0
   NADH + H+ + 4-methyl-trans-pent-2-enoyl-ACP -> NAD + 4-methyl-pentanoyl-ACP  (cytosol)
   Genes: 1001583_._3_._peg_._1032

221. 4-methyl-pentanoyl-ACP:malonyl-[acyl-carrier-protein] C-acyltransferase (decarboxylating), EC 2.3.1.0
   Malonyl-acyl-carrierprotein- + 4-methyl-pentanoyl-ACP -> CO2 + ACP + 6-methyl-3-oxo-heptanoyl-ACP  (cytosol)
   Genes: 1001583_._3_._peg_._1022 and 1001583_._3_._peg_._1026

222. 12-methyl-trans-tridec-2-enoyl-ACP:NAD+ oxidoreductase (A-specific), EC 1.3.1.0
   NADH + H+ + 12-methyl-trans-tridec-2-enoyl-ACP -> NAD + 12-methyl-tridecanoyl-ACP  (cytosol)
   Genes: 1001583_._3_._peg_._1032

223. 12-methyl-tridecanoyl-ACP:malonyl-[acyl-carrier-protein] C-acyltransferase (decarboxylating), EC 2.3.1.0
   Malonyl-acyl-carrierprotein- + 12-methyl-tridecanoyl-ACP -> CO2 + ACP + 14-methyl-3-oxo-pentadecanoyl-ACP  (cytosol)
   Genes: 1001583_._3_._peg_._1022 and 1001583_._3_._peg_._1026

224. [Protein]-L-serine epimerase, EC 5.1.1.16
   Protein serine <-> [Protein]-D-serine  (cytosol)
   Genes: 1001583_._3_._peg_._843

225. ADP:D-ribose-5-phosphate adenylyltransferase, EC 2.7.7.35
   ADP + ribose-5-phosphate <-> Phosphate + ADPribose  (cytosol)
   Genes: 1001583_._3_._peg_._1477

226. isopentadecanoyl-lipoteichoic acid synthesis (n=24), linked, unsubstituted, EC 2.7.8.12
   24 CDPglycerol + Diglucosyl-1,2 diisopentadecanoylglycerol <-> 24 CMP + 24 H+ + Isopentadecanoyllipoteichoic acid (n=24), linked, unsubstituted  (cytosol)
   Genes: 1001583_._3_._peg_._1225 or 1001583_._3_._peg_._381

227. isopentadecanoyl-lipoteichoic acid synthesis (n=24), linked, glucose substituted, EC 2.4.1.52
   24 UDP-glucose + Isopentadecanoyllipoteichoic acid (n=24), linked, unsubstituted <-> 24 UDP + Isopentadecanoyllipoteichoic acid (n=24), linked, glucose substituted  (cytosol)
   Genes: 1001583_._3_._peg_._1394 or 1001583_._3_._peg_._1395 or 1001583_._3_._peg_._1397 or 1001583_._3_._peg_._1398 or 1001583_._3_._peg_._1399

228. isopentadecanoyl-lipoteichoic acid synthesis (n=24), unlinked, D-alanine substituted
   24 ATP + 24 D-Alanine + Isopentadecanoyllipoteichoic acid (n=24), linked, unsubstituted -> 24 PPi + 24 AMP + 48 H+ + Isopentadecanoyllipoteichoic acid (n=24), linked, D-alanine substituted  (cytosol)
   Genes: 1001583_._3_._peg_._1250

229. CMP-N-acetylneuraminate:alpha-N-acetylneuraminyl-2,3-beta-D-galactoside alpha-2,8-N-acetylneuraminyltransferase, EC 2.4.99.8
   CMP-N-acetylneuraminate + alpha-N-Acetylneuraminyl-2,3-beta-D-galactosyl-R <-> CMP + H+ + alpha-N-Acetylneuraminyl-2,8-alpha-N-acetylneuraminyl-2,3-beta-D- galactosyl-R  (cytosol)
   Genes: 1001583_._3_._peg_._982

230. Lysolecithin 2,3-acylmutase, EC 5.4.1.1
   3-Lysolecithin <-> 2-Lysolecithin  (cytosol)
   Genes: 1001583_._3_._peg_._687

231. 3-Hydroxy-2-methylpropanoate:NAD+ oxidoreductase, EC 1.1.1.31
   NAD + 3-Hydroxyisobutyrate <-> NADH + H+ + 3-Oxo-2-methylpropanoate  (cytosol)
   Genes: 1001583_._3_._peg_._596

232. Dihydrolipoamide:NAD+ oxidoreductase, EC 1.8.1.4
   NAD + Dihydrolipoamide <-> NADH + H+ + Lipoamide  (cytosol)
   Genes: 1001583_._3_._peg_._1336

233. diacylglycerol kinase (n-C12:0), EC 2.7.1.107
   ATP + 1,2-Diacyl-sn-glycerol didodecanoyl <-> ADP + 1,2-didodecanoyl-sn-glycerol 3-phosphate  (cytosol)
   Genes: 1001583_._3_._peg_._1216

234. CDP-diacylglycerol synthetase (n-C12:0), EC 2.7.7.41
   CTP + 1,2-didodecanoyl-sn-glycerol 3-phosphate <-> PPi + H+ + CDP-1,2-didodecanoylglycerol  (cytosol)
   Genes: 1001583_._3_._peg_._1271

235. 6-phospho-beta-D-glucosyl-(1->4)-D-glucose 6-phosphoglucohydrolase, EC 3.2.1.86
   H2O + cellobiose 6-phoshate -> D-Glucose + D-glucose-6-phosphate  (cytosol)
   Genes: 1001583_._3_._peg_._464 or 1001583_._3_._peg_._464

236. 8-methyl-trans-non-2-enoyl-ACP:NAD+ oxidoreductase (A-specific), EC 1.3.1.0
   NADH + H+ + 8-methyl-trans-non-2-enoyl-ACP -> NAD + 8-methyl-nonanoyl-ACP  (cytosol)
   Genes: 1001583_._3_._peg_._1032

237. 8-methyl-nonanoyl-ACP:malonyl-[acyl-carrier-protein] C-acyltransferase (decarboxylating), EC 2.3.1.0
   Malonyl-acyl-carrierprotein- + 8-methyl-nonanoyl-ACP -> CO2 + ACP + 10-methyl-3-oxo-undecanoyl-ACP  (cytosol)
   Genes: 1001583_._3_._peg_._1022 and 1001583_._3_._peg_._1026

238. myristoyl-lipoteichoic acid synthesis (n=24), linked, unsubstituted, EC 2.7.8.12
   24 CDPglycerol + Diglucosyl-1,2 dimyristoylglycerol <-> 24 CMP + 24 H+ + Myristoyllipoteichoic acid (n=24), linked, unsubstituted  (cytosol)
   Genes: 1001583_._3_._peg_._1225 or 1001583_._3_._peg_._381

239. myristoyl-lipoteichoic acid synthesis (n=24), unlinked, D-alanine substituted
   24 ATP + 24 D-Alanine + Myristoyllipoteichoic acid (n=24), linked, unsubstituted -> 24 PPi + 24 AMP + 50 H+ + Myristoyllipoteichoic acid (n=24), linked, D-alanine substituted  (cytosol)
   Genes: 1001583_._3_._peg_._1250

240. myristoyl-lipoteichoic acid synthesis (n=24), linked, glucose substituted, EC 2.4.1.52
   24 UDP-glucose + Myristoyllipoteichoic acid (n=24), linked, unsubstituted <-> 24 UDP + Myristoyllipoteichoic acid (n=24), linked, glucose substituted  (cytosol)
   Genes: 1001583_._3_._peg_._1394 or 1001583_._3_._peg_._1395 or 1001583_._3_._peg_._1397 or 1001583_._3_._peg_._1398 or 1001583_._3_._peg_._1399

241. Undecaprenyl-diphospho-N-acetylmuramoyl-(N-acetylglucosamine)-, EC 6.3.1.2
   ATP + NH3 + Undecaprenyl-diphospho-N-acetylmuramoyl--N-acetylglucosamine-L-ala-D-glu-meso-2-6-diaminopimeloyl-D-ala-D-ala -> ADP + Phosphate + H+ + Undecaprenyl-diphospho-N-acetylmuramoyl-(N-acetylglucosamine)-L-alanyl-D-glutaminyl-meso-2,6-diaminopimeloyl-D-alanyl-D-alanine  (cytosol)
   Genes: 1001583_._3_._peg_._967

242. CDP-glycerol:poly(glycerophosphate) glycerophosphotransferase, EC 2.7.8.12
   45 CDPglycerol + N-Acetyl-beta-D-mannosaminyl-1,4-N-acetyl-D- glucosaminyldiphosphoundecaprenol <-> 45 CMP + 45 H+ + Prenol-45n teichoic acid  (cytosol)
   Genes: (1001583_._3_._peg_._1225 or 1001583_._3_._peg_._381) and 1001583_._3_._peg_._1227

243. Poly(glycerol-phosphate) alpha-glucosyltransferase, EC 2.4.1.52
   45 UDP-glucose + Prenol-45n teichoic acid <-> 45 UDP + Prenol-45n teichoic acid-glucose substituted  (cytosol)
   Genes: 1001583_._3_._peg_._1394 or 1001583_._3_._peg_._1395 or 1001583_._3_._peg_._1397 or 1001583_._3_._peg_._1398 or 1001583_._3_._peg_._1399

244. D-alanine-poly(phosphoribitol) ligase, EC 6.1.1.13
   45 ATP + 45 D-Alanine + Prenol-45n teichoic acid -> 45 PPi + 45 AMP + 90 H+ + Prenol-45n teichoic acid-alanine substituted  (cytosol)
   Genes: 1001583_._3_._peg_._1250 and 1001583_._3_._peg_._1252 and 1001583_._3_._peg_._1253

245. adenylate kinase (Inorganic triphosphate)
   AMP + Triphosphate <-> ADP + PPi  (cytosol)
   Genes: 1001583_._3_._peg_._1590

246. rxn04133
   H2O + 5-Hydroxyisourate -> CO2 + H+ + Allantoin  (cytosol)

247. palmitoyl-lipoteichoic acid synthesis (n=24), linked, unsubstituted, EC 2.7.8.12
   24 CDPglycerol + Diglucosyl-1,2 dipalmitoylglycerol <-> 24 CMP + 24 H+ + Palmitoyllipoteichoic acid (n=24), linked, unsubstituted  (cytosol)
   Genes: 1001583_._3_._peg_._1225 or 1001583_._3_._peg_._381

248. palmitoyl-lipoteichoic acid synthesis (n=24), linked, glucose substituted, EC 2.4.1.52
   24 UDP-glucose + Palmitoyllipoteichoic acid (n=24), linked, unsubstituted <-> 24 UDP + Palmitoyllipoteichoic acid (n=24), linked, glucose substituted  (cytosol)
   Genes: 1001583_._3_._peg_._1394 or 1001583_._3_._peg_._1395 or 1001583_._3_._peg_._1397 or 1001583_._3_._peg_._1398 or 1001583_._3_._peg_._1399

249. palmitoyl-lipoteichoic acid synthesis (n=24), unlinked, D-alanine substituted
   24 ATP + 24 D-Alanine + Palmitoyllipoteichoic acid (n=24), linked, unsubstituted -> 24 PPi + 24 AMP + 48 H+ + Palmitoyllipoteichoic acid (n=24), linked, D-alanine substituted  (cytosol)
   Genes: 1001583_._3_._peg_._1250

250. hydrogen peroxide reductase (thioredoxin), EC 1.11.1.-
   H2O2 + trdrd -> 2 H2O + trdox  (cytosol)
   Genes: Thioredoxin or Thioredoxin or Thioredoxin

251. trans-Octodec-2-enoyl-ACP:NAD+ oxidoreductase (A-specific), EC 1.3.1.0
   NADH + H+ + trans-Octodec-2-enoyl-ACP -> NAD + Octodecanoyl-ACP  (cytosol)
   Genes: 1001583_._3_._peg_._1032

252. isotetradecanoyl-Diacylglycerol kinase, EC 2.7.1.107
   ATP + 1,2-Diisotetradecanoyl-sn-glycerol <-> ADP + 1,2-diisotetradecanoyl-sn-glycerol 3-phosphate  (cytosol)
   Genes: 1001583_._3_._peg_._1216

253. isotetradecanoyl-phosphatidate cytidylyltransferase, EC 2.7.7.41
   CTP + 1,2-diisotetradecanoyl-sn-glycerol 3-phosphate <-> PPi + H+ + CDP-1,2-diisotetradecanoylglycerol  (cytosol)
   Genes: 1001583_._3_._peg_._1271

254. diacylglycerol kinase (n-C14:0), EC 2.7.1.107
   ATP + 1,2-Diacyl-sn-glycerol ditetradecanoyl <-> ADP + 1,2-ditetradecanoyl-sn-glycerol 3-phosphate  (cytosol)
   Genes: 1001583_._3_._peg_._1216

255. CDP-diacylglycerol synthetase (n-C14:0), EC 2.7.7.41
   CTP + 1,2-ditetradecanoyl-sn-glycerol 3-phosphate <-> PPi + H+ + CDP-1,2-ditetradecanoylglycerol  (cytosol)
   Genes: 1001583_._3_._peg_._1271

256. diacylglycerol kinase (n-C16:1), EC 2.7.1.107
   ATP + 1,2-Diacyl-sn-glycerol dihexadec-9-enoyl <-> ADP + 1,2-dihexadec-9-enoyl-sn-glycerol 3-phosphate  (cytosol)
   Genes: 1001583_._3_._peg_._1216

257. CDP-diacylglycerol synthetase (n-C16:1), EC 2.7.7.41
   CTP + 1,2-dihexadec-9-enoyl-sn-glycerol 3-phosphate <-> PPi + H+ + CDP-1,2-dihexadec-9-enoylglycerol  (cytosol)
   Genes: 1001583_._3_._peg_._1271

258. isoheptadecanoyl-UDP-glucosyltransferase (monoglucosyl)
   UDP-glucose + 1,2-Diisoheptadecanoyl-sn-glycerol -> UDP + Monoglucosyl-1,2 diisoheptadecanoylglycerol  (cytosol)

259. isoheptadecanoyl-UDP-glucosyltransferase (diglucosyl)
   UDP-glucose + Monoglucosyl-1,2 diisoheptadecanoylglycerol -> UDP + Diglucosyl-1,2 diisoheptadecanoylglycerol  (cytosol)

260. isoheptadecanoyl-lipoteichoic acid synthesis (n=24), linked, unsubstituted, EC 2.7.8.12
   24 CDPglycerol + Diglucosyl-1,2 diisoheptadecanoylglycerol <-> 24 CMP + 24 H+ + Isoheptadecanoyllipoteichoic acid (n=24), linked, unsubstituted  (cytosol)
   Genes: 1001583_._3_._peg_._1225 or 1001583_._3_._peg_._381

261. isoheptadecanoyl-lipoteichoic acid synthesis (n=24), linked, glucose substituted, EC 2.4.1.52
   24 UDP-glucose + Isoheptadecanoyllipoteichoic acid (n=24), linked, unsubstituted <-> 24 UDP + Isoheptadecanoyllipoteichoic acid (n=24), linked, glucose substituted  (cytosol)
   Genes: 1001583_._3_._peg_._1394 or 1001583_._3_._peg_._1395 or 1001583_._3_._peg_._1397 or 1001583_._3_._peg_._1398 or 1001583_._3_._peg_._1399

262. isoheptadecanoyl-lipoteichoic acid synthesis (n=24), unlinked, D-alanine substituted
   24 ATP + 24 D-Alanine + Isoheptadecanoyllipoteichoic acid (n=24), linked, unsubstituted -> 24 PPi + 24 AMP + 48 H+ + Isoheptadecanoyllipoteichoic acid (n=24), linked, D-alanine substituted  (cytosol)
   Genes: 1001583_._3_._peg_._1250

263. isoheptadecanoyl-lipoteichoic acid synthesis (n=24), linked, N-acetylglucosamine substituted, EC 2.7.8.-
   24 UDP-N-acetylglucosamine + Isoheptadecanoyllipoteichoic acid (n=24), linked, unsubstituted -> 24 UDP + Isoheptadecanoyllipoteichoic acid (n=24), linked, N-acetyl-D-glucosamine  (cytosol)

264. Lysophospholipase L2 (2-acylglycerophosphoethanolamine, n-C18:0), EC 3.1.1.5
   H+ + Glycerophosphoethanolamine + ocdca -> H2O + 2-Acyl-sn-glycero-3-phosphoethanolamine (n-C18:0)  (cytosol)

265. Phospholipase A1 (phosphatidylethanolamine, n-C18:0) (periplasm), EC 3.1.1.32
   H+ + ocdca + 2-Acyl-sn-glycero-3-phosphoethanolamine (n-C18:0) -> H2O + phosphatidylethanolamine dioctadecanoyl  (cytosol)

266. TECA4S
   H2O + 30 UDP-glucose + 30 UDP-N-acetyl-D-galactosamine -> 30 UDP + 30 H+ + 30 UMP + tcam  (cytosol)

267. stearoyl-UDP-glucosyltransferase (monoglucosyl)
   UDP-glucose + 1,2-Diacyl-sn-glycerol dioctadecanoyl -> UDP + Monoglucosyl-1,2 distearoylglycerol  (cytosol)

268. stearoyl-UDP-glucosyltransferase (diglucosyl)
   UDP-glucose + Monoglucosyl-1,2 distearoylglycerol -> UDP + Diglucosyl-1,2 distearoylglycerol  (cytosol)

269. stearoyl-lipoteichoic acid synthesis (n=24), linked, unsubstituted, EC 2.7.8.12
   24 CDPglycerol + Diglucosyl-1,2 distearoylglycerol <-> 24 CMP + 24 H+ + Stearoyllipoteichoic acid (n=24), linked, unsubstituted  (cytosol)
   Genes: 1001583_._3_._peg_._1225 or 1001583_._3_._peg_._381

270. stearoyl-lipoteichoic acid synthesis (n=24), linked, glucose substituted, EC 2.4.1.52
   24 UDP-glucose + Stearoyllipoteichoic acid (n=24), linked, unsubstituted <-> 24 UDP + Stearoyllipoteichoic acid (n=24), linked, glucose substituted  (cytosol)
   Genes: 1001583_._3_._peg_._1394 or 1001583_._3_._peg_._1395 or 1001583_._3_._peg_._1397 or 1001583_._3_._peg_._1398 or 1001583_._3_._peg_._1399

271. stearoyl-lipoteichoic acid synthesis (n=24), unlinked, D-alanine substituted
   24 ATP + 24 D-Alanine + Stearoyllipoteichoic acid (n=24), linked, unsubstituted -> 24 PPi + 24 AMP + 48 H+ + Stearoyllipoteichoic acid (n=24), linked, D-alanine substituted  (cytosol)
   Genes: 1001583_._3_._peg_._1250

272. stearoyl-lipoteichoic acid synthesis (n=24), linked, N-acetylglucosamine substituted, EC 2.7.8.-
   24 UDP-N-acetylglucosamine + Stearoyllipoteichoic acid (n=24), linked, unsubstituted -> 24 UDP + Stearoyllipoteichoic acid (n=24), linked, N-acetyl-D-glucosamine  (cytosol)

273. Lysophospholipase L1 (2-acylglycerophosphoglycerol, n-C18:0) (periplasm), EC 3.1.1.5
   H+ + ocdca + Glycerophosphoglycerol -> H2O + 1-Acyl-sn-glycero-3-phosphoglycerol octadecanoyl  (cytosol)

274. Phospholipase A2 (phosphatidylglycerol, n-C18:0) (periplasm), EC 3.1.1.4
   H+ + ocdca + 1-Acyl-sn-glycero-3-phosphoglycerol octadecanoyl -> H2O + Phosphatidylglycerol dioctadecanoyl  (cytosol)

275. stearoyl-cardiolipin synthase
   2 Phosphatidylglycerol dioctadecanoyl -> Glycerol + Stearoylcardiolipin (B. subtilis)  (cytosol)

276. b-ketoacyl synthetase (palmitate, n-C16:0)
   6 H2O + 14 NADP + 8 CoA + 7 CO2 + Palmitate -> 14 NADPH + Acetyl-CoA + 20 H+ + 7 Malonyl-CoA  (cytosol)

277. Acetyl-CoA:carbon-dioxide ligase (ADP-forming), EC 6.4.1.2
   Acetyl-CoA + Carboxybiotin-carboxyl-carrier protein -> Malonyl-CoA + Holo-[carboxylase]  (cytosol)
   Genes: 1001583_._3_._peg_._1030 and 1001583_._3_._peg_._1031

278. biotin-carboxyl-carrier-protein:carbon-dioxide ligase (ADP-forming), EC 6.3.4.14
   ATP + H2CO3 + Holo-[carboxylase] <-> ADP + Phosphate + H+ + Carboxybiotin-carboxyl-carrier protein  (cytosol)
   Genes: 1001583_._3_._peg_._1027 and 1001583_._3_._peg_._1029

279. Acetyl-CoA:maltose O-acetyltransferase, EC 2.3.1.79
   Acetyl-CoA + Maltose -> CoA + Acetyl-maltose  (cytosol)
   Genes: 1001583_._3_._peg_._1654 or 1001583_._3_._peg_._1661 or 1001583_._3_._peg_._1897 or 1001583_._3_._peg_._265

280. anteisoheptadecanoyl-UDP-glucosyltransferase (monoglucosyl)
   UDP-glucose + 1,2-Dianteisoheptadecanoyl-sn-glycerol -> UDP + Monoglucosyl-1,2 dianteisoheptadecanoylglycerol  (cytosol)

281. anteisoheptadecanoyl-UDP-glucosyltransferase (diglucosyl)
   UDP-glucose + Monoglucosyl-1,2 dianteisoheptadecanoylglycerol -> UDP + Diglucosyl-1,2 dianteisoheptadecanoylglycerol  (cytosol)

282. anteisoheptadecanoyl-lipoteichoic acid synthesis (n=24), linked, unsubstituted, EC 2.7.8.12
   24 CDPglycerol + Diglucosyl-1,2 dianteisoheptadecanoylglycerol <-> 24 CMP + 24 H+ + Anteisoheptadecanoyllipoteichoic acid (n=24), linked, unsubstituted  (cytosol)
   Genes: 1001583_._3_._peg_._1225 or 1001583_._3_._peg_._381

283. anteisoheptadecanoyl-lipoteichoic acid synthesis (n=24), linked, glucose substituted, EC 2.4.1.52
   24 UDP-glucose + Anteisoheptadecanoyllipoteichoic acid (n=24), linked, unsubstituted <-> 24 UDP + Anteisoheptadecanoyllipoteichoic acid (n=24), linked, glucose substituted  (cytosol)
   Genes: 1001583_._3_._peg_._1394 or 1001583_._3_._peg_._1395 or 1001583_._3_._peg_._1397 or 1001583_._3_._peg_._1398 or 1001583_._3_._peg_._1399

284. anteisoheptadecanoyl-lipoteichoic acid synthesis (n=24), unlinked, D-alanine substituted
   24 ATP + 24 D-Alanine + Anteisoheptadecanoyllipoteichoic acid (n=24), linked, unsubstituted -> 24 PPi + 24 AMP + 48 H+ + Anteisoheptadecanoyllipoteichoic acid (n=24), linked, D-alanine substituted  (cytosol)
   Genes: 1001583_._3_._peg_._1250

285. anteisoheptadecanoyl-lipoteichoic acid synthesis (n=24), linked, N-acetylglucosamine substituted, EC 2.7.8.-
   24 UDP-N-acetylglucosamine + Anteisoheptadecanoyllipoteichoic acid (n=24), linked, unsubstituted -> 24 UDP + Anteisoheptadecanoyllipoteichoic acid (n=24), linked, N-acetyl-D-glucosamine  (cytosol)

286. (S)-2-methylbutanoyl-CoA:oxygen 2,3-oxidoreductase, EC 1.3.99.2
   2 H2O + 2 Tiglyl-CoA -> O2 + 2 2-Methylbutyryl-CoA  (cytosol)

287. 2-octaprenyl-6-methoxyphenol hydroxylase
   O2 + 2-Octaprenyl-6-methoxyphenol -> H2O + 2-Octaprenyl-6-methoxy-1,4-benzoquinone  (cytosol)

288. Hydrogen sulfide oxidation
   2 O2 + H2S -> Sulfate + H+  (cytosol)

289. 2-octaprenylphenol hydroxylase
   O2 + 2 2-Octaprenylphenol -> 2 2-Octaprenyl-6-hydroxyphenol  (cytosol)

290. S-Adenosyl-L-methionine:unsaturated-phospholipid methyltransferase (methenylating), EC 2.1.1.16
   S-Adenosyl-L-methionine + Phospholipid olefinic fatty acid <-> S-Adenosyl-homocysteine + H+ + Phospholipid methylene fatty acid  (cytosol)
   Genes: 1001583_._3_._peg_._1891

291. S-adenosylmethione:2-demthylmenaquinone methyltransferase (menaquinone 7)
   S-Adenosyl-homocysteine + H+ + Menaquinone 7 -> S-Adenosyl-L-methionine + 2dmmq7  (cytosol)

292. 1,4-dihydroxy-2-naphthoate octaprenyltransferase
   NADH + CO2 + PPi + H+ + 2dmmq7 -> NAD + 1-4-Dihydroxy-2-naphthoate + all-trans-Heptaprenyl diphosphate  (cytosol)